v4.1.2 (Halion1/dFBA-Y.lipo): Pyruvate metabolism
Organism: Yarrowia lipolytica
50 reactions and 47 genes.

1. (S)-lactate:ferricytochrome-c 2-oxidoreductase (y000004), EC 1.1.2.3
   (S)-lactate [cytoplasm] + 2 ferricytochrome c [mitochondrion] => 2 ferrocytochrome c [mitochondrion] + pyruvate [cytoplasm]
   Genes: YALI0E21307g and YALI0D09273g
   Note: Reaction included due to orthology and bidirectional BLAST with S. cerevisiae gene, added by getModelFromHomology, manual curated grRules

2. pyruvate carboxylase (y000958), EC 6.4.1.1
   ATP + bicarbonate + pyruvate => ADP + H+ + oxaloacetate + phosphate  (cytoplasm)
   Genes: YALI0C24101g or YALI0E07271g
   Note: Reaction included due to bidirectional BLAST with S. cerevisiae gene, added by getModelFromHomology

3. malate dehydrogenase, cytoplasmic (y000714), EC 1.1.1.37
   (S)-malate + NAD <=> H+ + NADH + oxaloacetate  (cytoplasm)
   Genes: YALI0E14190g
   Evidence: PMID 11914276
   Note: Reaction included due to bidirectional BLAST with S. cerevisiae gene, added by getModelFromHomology

4. phosphoenolpyruvate carboxykinase (y000884), EC 4.1.1.49
   ATP + oxaloacetate => ADP + carbon dioxide + phosphoenolpyruvate  (cytoplasm)
   Genes: YALI0C16995g
   Note: Reaction included due to orthology and bidirectional BLAST with S. cerevisiae gene, added by getModelFromHomology

5. pyruvate kinase (y000962), EC 2.7.1.40
   ADP + H+ + phosphoenolpyruvate => ATP + pyruvate  (cytoplasm)
   Genes: YALI0F09185g
   Evidence: PMID 6185493
   Note: Reaction included due to orthology and bidirectional BLAST with S. cerevisiae gene, added by getModelFromHomology

6. acetyl-CoA synthetase nuclear (y000114), EC 6.2.1.1
   ATP + coenzyme A + acetate => acetyl-CoA + AMP + diphosphate  (nucleus)
   Genes: YALI0F05962g
   Evidence: PMID 16857587
   Note: Reaction included due to bidirectional BLAST with S. cerevisiae gene, added by getModelFromHomology

7. homocitrate synthase (y000543), EC 2.3.3.14
   2-oxoglutarate + acetyl-CoA + H2O => coenzyme A + H+ + homocitrate  (nucleus)
   Genes: YALI0F31075g
   Note: Reaction included due to orthology and bidirectional BLAST with S. cerevisiae gene, added by getModelFromHomology

8. aldehyde dehydrogenase (acetylaldehyde, NAD) (y000174), EC 1.2.1.5
   acetaldehyde + H2O + NAD => acetate + 2 H+ + NADH  (mitochondrion)
   Genes: YALI0C03025g or YALI0D07942g or YALI0E00264g or YALI0F04444g
   Evidence: PMID 15256563
   Note: Reaction included due to orthology with S. cerevisiae gene, added by getModelFromHomology

9. acetyl-CoA synthetase (y000113), EC 6.2.1.1
   acetate + ATP + coenzyme A => acetyl-CoA + AMP + diphosphate  (mitochondrion)
   Genes: YALI0F05962g
   Note: Reaction included due to bidirectional BLAST with S. cerevisiae gene, added by getModelFromHomology

10. 2-isopropylmalate synthase (y000025), EC 2.3.3.13
   3-methyl-2-oxobutanoate + acetyl-CoA + H2O => coenzyme A + H+ + 2-isopropylmalate  (mitochondrion)
   Genes: YALI0B07447g
   Evidence: PMID 6090272
   Note: Reaction included due to bidirectional BLAST with S. cerevisiae gene, added by getModelFromHomology

11. acetyl-CoA C-acetyltransferase (y000104), EC 2.3.1.9
   2 acetyl-CoA => acetoacetyl-CoA + coenzyme A  (mitochondrion)
   Genes: YALI0B08536g or YALI0E11099g

12. acetyl-Coa carboxylase (y000108), EC 6.3.4.14, 6.4.1.2
   acetyl-CoA + ATP + bicarbonate => ADP + H+ + phosphate + malonyl-CoA  (mitochondrion)
   Genes: YALI0C11407g
   Evidence: PMID 14761959
   Note: Reaction included due to bidirectional BLAST with S. cerevisiae gene, added by getModelFromHomology

13. acetyl-CoA hydrolase (y000111), EC 3.1.2.1
   acetyl-CoA + H2O => acetate + coenzyme A + H+  (mitochondrion)
   Genes: YALI0E30965g
   Note: Reaction included due to orthology and bidirectional BLAST with S. cerevisiae gene, added by getModelFromHomology

14. succinyl-CoA:acetate CoA transferase (y004039), EC 3.1.2.1
   acetate + succinyl-CoA <=> acetyl-CoA + succinate  (mitochondrion)
   Genes: YALI0E30965g
   Evidence: PMID 19298859
   Note: Reaction included due to orthology and bidirectional BLAST with S. cerevisiae gene, added by getModelFromHomology

15. homocitrate synthase (y001838), EC 2.3.3.14
   2-oxoglutarate + acetyl-CoA + H2O => coenzyme A + H+ + homocitrate  (mitochondrion)
   Genes: YALI0F31075g
   Note: Reaction included due to orthology and bidirectional BLAST with S. cerevisiae gene, added by getModelFromHomology

16. aldehyde dehydrogenase (acetylaldehyde, NADP) (y000175), EC 1.2.1.5
   acetaldehyde + H2O + NADP(+) => acetate + 2 H+ + NADPH  (mitochondrion)
   Genes: YALI0C03025g or YALI0D07942g or YALI0E00264g or YALI0F04444g
   Evidence: PMID 15256563
   Note: Reaction included due to orthology with S. cerevisiae gene, added by getModelFromHomology

17. aldehyde dehydrogenase (indole-3-acetaldehyde, NAD) (y000176), EC 1.2.1.5
   H2O + indol-3-ylacetaldehyde + NAD => 2 H+ + indole-3-acetate + NADH  (mitochondrion)
   Genes: YALI0C03025g or YALI0D07942g or YALI0E00264g or YALI0F04444g
   Note: Reaction included due to orthology with S. cerevisiae gene, added by getModelFromHomology

18. aldehyde dehydrogenase (indole-3-acetaldehyde, NADP) (y000178), EC 1.2.1.5
   H2O + indol-3-ylacetaldehyde + NADP(+) => 2 H+ + indole-3-acetate + NADPH  (mitochondrion)
   Genes: YALI0C03025g or YALI0D07942g or YALI0E00264g or YALI0F04444g
   Evidence: PMID 9675847
   Note: Reaction included due to orthology with S. cerevisiae gene, added by getModelFromHomology

19. Aminobutyraldehyde dehydrogenase (y000201), EC 1.2.1.5
   4-aminobutanal + H2O + NAD => gamma-aminobutyrate + 2 H+ + NADH  (mitochondrion)
   Genes: YALI0C03025g or YALI0D07942g or YALI0E00264g or YALI0F04444g

20. fumarase (y000451), EC 4.2.1.2
   fumarate + H2O <=> (S)-malate  (mitochondrion)
   Genes: YALI0C06776g
   Evidence: PMID 9627400
   Note: Reaction included due to orthology and bidirectional BLAST with S. cerevisiae gene, added by getModelFromHomology

21. malate dehydrogenase (y000713), EC 1.1.1.37
   (S)-malate + NAD <=> H+ + NADH + oxaloacetate  (mitochondrion)
   Genes: YALI0D16753g or YALI0E14190g
   Evidence: PMID 9175438

22. malic enzyme (NAD) (y000718), EC 1.1.1.38
   (S)-malate + NAD => carbon dioxide + NADH + pyruvate  (mitochondrion)
   Genes: YALI0E18634g
   Evidence: PMID 9603875, 15491864, 22851014
   Note: Reaction included due to orthology and bidirectional BLAST with S. cerevisiae gene, added by getModelFromHomology

23. pyruvate dehydrogenase (y000961), EC 1.2.4.1, 1.8.1.4, 2.3.1.12
   coenzyme A + NAD + pyruvate => acetyl-CoA + carbon dioxide + NADH  (mitochondrion)
   Genes: YALI0E27005g and YALI0F20702g and YALI0D20768g and YALI0B09845g and YALI0D23683g
   Evidence: PMID 8433986
   Note: Reaction included due to orthology and bidirectional BLAST with S. cerevisiae gene, added by getModelFromHomology, manual curated grRules

24. malic enzyme (NADP) (y000719), EC 1.1.1.38
   (S)-malate + NADP(+) => carbon dioxide + NADPH + pyruvate  (mitochondrion)
   Genes: YALI0E18634g
   Evidence: PMID 9603875, 15491864, 22851014
   Note: Reaction included due to orthology and bidirectional BLAST with S. cerevisiae gene, added by getModelFromHomology

25. fumarase, cytoplasmic (y000452), EC 4.2.1.2
   fumarate + H2O <=> (S)-malate  (cytoplasm)
   Genes: YALI0C06776g
   Evidence: PMID 11585823, 20231875
   Note: Reaction included due to orthology and bidirectional BLAST with S. cerevisiae gene, added by getModelFromHomology

26. glycine cleavage system (y000501), EC 1.4.4.2, 1.8.1.4, 2.1.2.10
   L-glycine + NAD + THF => 5,10-methylenetetrahydrofolate + ammonium + carbon dioxide + NADH  (mitochondrion)
   Genes: YALI0E00242g and YALI0F02849g and YALI0D20768g and YALI0A09856g
   Note: Reaction included due to orthology and bidirectional BLAST with S. cerevisiae gene, added by getModelFromHomology, manual curated grRules

27. hydroxyacylglutathione hydrolase (y000554), EC 3.1.2.6
   (R)-S-lactoylglutathione + H2O => (R)-lactate + glutathione + H+  (mitochondrion)
   Genes: YALI0D06974g
   Note: Reaction included due to orthology and bidirectional BLAST with S. cerevisiae gene, added by getModelFromHomology

28. (R)-lactate:ferricytochrome-c 2-oxidoreductase (y000002), EC 1.1.2.4, 1.1.99.-
   (R)-lactate + 2 ferricytochrome c => 2 ferrocytochrome c + pyruvate  (mitochondrion)
   Genes: (YALI0C06446g and YALI0D09273g) or (YALI0E03212g and YALI0D09273g)
   Note: Reaction included due to orthology and bidirectional BLAST with S. cerevisiae gene, added by getModelFromHomology, manual curated grRules

29. L-lactaldehyde:NADP+ 1-oxidoreductase (y000688), EC 1.1.1.-, 1.1.1.21, 1.1.1.265, 1.1.1.283
   H+ + methylglyoxal + NADPH => (S)-lactaldehyde + NADP(+)  (cytoplasm)
   Genes: YALI0B08052g or YALI0C20251g or YALI0D07062g or YALI0D07634g or YALI0D08778g or YALI0D11616g or YALI0D12386g or YALI0F09097g or YALI0F24937g
   Evidence: PMID 12722185

30. aldehyde dehydrogenase (acetaldehyde, NADP) (y000173), EC 1.2.1.4
   acetaldehyde + H2O + NADP(+) => acetate + 2 H+ + NADPH  (cytoplasm)
   Genes: YALI0C03025g or YALI0D07942g or YALI0E00264g or YALI0F04444g
   Evidence: PMID 15256563
   Note: Reaction included due to orthology with S. cerevisiae gene, added by getModelFromHomology

31. acetyl-CoA synthetase (y000112), EC 6.2.1.1
   acetate + ATP + coenzyme A => acetyl-CoA + AMP + diphosphate  (cytoplasm)
   Genes: YALI0F05962g
   Evidence: PMID 8910545
   Note: Reaction included due to bidirectional BLAST with S. cerevisiae gene, added by getModelFromHomology

32. 2-isopropylmalate synthase (y000024), EC 2.3.3.13
   3-methyl-2-oxobutanoate + acetyl-CoA + H2O => 2-isopropylmalate + coenzyme A + H+  (cytoplasm)
   Genes: YALI0B07447g
   Evidence: PMID 6090272
   Note: Reaction included due to bidirectional BLAST with S. cerevisiae gene, added by getModelFromHomology

33. acetyl-CoA C-acetyltransferase (y000103), EC 2.3.1.9
   2 acetyl-CoA => acetoacetyl-CoA + coenzyme A  (cytoplasm)
   Genes: YALI0B08536g or YALI0E11099g

34. acetyl-CoA carboxylase, reaction (y000109), EC 6.3.4.14
   acetyl-CoA + ATP + bicarbonate => ADP + H+ + malonyl-CoA + phosphate  (cytoplasm)
   Genes: YALI0E30591g and YALI0C11407g
   Note: Reaction included due to orthology and bidirectional BLAST with S. cerevisiae gene, added by getModelFromHomology

35. malate synthase (y000716), EC 2.3.3.9
   acetyl-CoA + glyoxylate + H2O => (S)-malate + coenzyme A + H+  (cytoplasm)
   Genes: YALI0D19140g or YALI0E15708g

36. aldehyde dehydrogenase (indole-3-acetaldehyde, NADP) (y000177), EC 1.2.1.4
   H2O + indol-3-ylacetaldehyde + NADP(+) => 2 H+ + indole-3-acetate + NADPH  (cytoplasm)
   Genes: YALI0C03025g or YALI0D07942g or YALI0E00264g or YALI0F04444g
   Note: Reaction included due to orthology with S. cerevisiae gene, added by getModelFromHomology

37. malate synthase (y000717), EC 2.3.3.9
   acetyl-CoA + glyoxylate + H2O => (S)-malate + coenzyme A + H+  (peroxisome)
   Genes: YALI0D19140g or YALI0E15708g
   Evidence: PMID 11846793

38. malate dehydrogenase, peroxisomal (y000715), EC 1.1.1.37
   (S)-malate + NAD <=> H+ + NADH + oxaloacetate  (peroxisome)
   Genes: YALI0D16753g or YALI0E14190g
   Evidence: PMID 9175438
   Note: Reaction included due to bidirectional BLAST with S. cerevisiae gene, added by getModelFromHomology

39. tetrahydrofolate aminomethyltransferase (y001030), EC 1.4.4.2, 1.8.1.4, 2.1.2.10
   5,10-methenyl-THF + H2O => 5-formyltetrahydrofolic acid + H+  (mitochondrion)
   Genes: YALI0E00242g and YALI0F02849g and YALI0D20768g and YALI0A09856g
   Note: Reaction included due to orthology and bidirectional BLAST with S. cerevisiae gene, added by getModelFromHomology, manual curated grRules

40. (R)-lactate:ferricytochrome-c 2-oxidoreductase (y000001), EC 1.1.2.4, 1.1.99.-
   (R)-lactate [cytoplasm] + 2 ferricytochrome c [mitochondrion] => 2 ferrocytochrome c [mitochondrion] + pyruvate [cytoplasm]
   Genes: (YALI0C06446g and YALI0D09273g) or (YALI0E03212g and YALI0D09273g)
   Note: Reaction included due to orthology and bidirectional BLAST with S. cerevisiae gene, added by getModelFromHomology, manual curated grRules

41. glycine-cleavage complex (lipoamide) (y000504), EC 1.4.4.2, 1.8.1.4, 2.1.2.10
   H+ + L-glycine + lipoamide => carbon dioxide + S(8)-aminomethyldihydrolipoamide  (mitochondrion)
   Genes: YALI0E00242g and YALI0F02849g and YALI0D20768g and YALI0A09856g
   Note: Reaction included due to orthology and bidirectional BLAST with S. cerevisiae gene, added by getModelFromHomology, manual curated grRules

42. glycine-cleavage system (lipoamide) (y000509), EC 1.4.4.2, 1.8.1.4, 2.1.2.10
   S(8)-aminomethyldihydrolipoamide + THF => 5,10-methylenetetrahydrofolate + ammonium + dihydrolipoamide  (mitochondrion)
   Genes: YALI0E00242g and YALI0F02849g and YALI0D20768g and YALI0A09856g
   Note: Reaction included due to orthology and bidirectional BLAST with S. cerevisiae gene, added by getModelFromHomology, manual curated grRules

43. glycine-cleavage complex (lipoamide) (y000505), EC 1.2.4.2, 1.4.4.2, 1.8.1.4, 2.1.2.10, 2.3.1.61
   dihydrolipoamide + NAD => H+ + lipoamide + NADH  (mitochondrion)
   Genes: YALI0E00242g and YALI0F02849g and YALI0D20768g and YALI0A09856g
   Note: Reaction included due to orthology and bidirectional BLAST with S. cerevisiae gene, added by getModelFromHomology, manual curated grRules

44. oxoglutarate dehydrogenase (lipoamide) (y000832), EC 1.2.4.2, 1.8.1.4, 2.3.1.61
   2-oxoglutarate + H+ + lipoamide => carbon dioxide + S(8)-succinyldihydrolipoamide  (mitochondrion)
   Genes: YALI0E16929g and YALI0D20768g and YALI0E33517g
   Evidence: PMID 10224250
   Note: Reaction included due to bidirectional BLAST with S. cerevisiae gene, added by getModelFromHomology

45. oxoglutarate dehydrogenase (dihydrolipoamide S-succinyltransferase) (y000831), EC 1.2.4.2, 1.8.1.4, 2.3.1.61
   coenzyme A + S(8)-succinyldihydrolipoamide => dihydrolipoamide + succinyl-CoA  (mitochondrion)
   Genes: YALI0E16929g and YALI0D20768g and YALI0E33517g
   Evidence: PMID 2178788
   Note: Reaction included due to bidirectional BLAST with S. cerevisiae gene, added by getModelFromHomology

46. glycine-cleavage complex (lipoylprotein) (y000506), EC 1.4.4.2, 1.8.1.4, 2.1.2.10
   H+ + L-glycine + lipoylprotein => carbon dioxide + S(8)-aminomethyldihydrolipoylprotein  (mitochondrion)
   Genes: YALI0E00242g and YALI0F02849g and YALI0D20768g and YALI0A09856g
   Note: Reaction included due to orthology and bidirectional BLAST with S. cerevisiae gene, added by getModelFromHomology, manual curated grRules

47. glycine-cleavage complex (lipoylprotein) (y000507), EC 1.4.4.2, 1.8.1.4, 2.1.2.10
   S(8)-aminomethyldihydrolipoylprotein + THF => 5,10-methylenetetrahydrofolate + ammonium + dihydrolipoylprotein  (mitochondrion)
   Genes: YALI0E00242g and YALI0F02849g and YALI0D20768g and YALI0A09856g
   Note: Reaction included due to orthology and bidirectional BLAST with S. cerevisiae gene, added by getModelFromHomology, manual curated grRules

48. glycine-cleavage complex (lipoylprotein) (y000508), EC 1.4.4.2, 1.8.1.4, 2.1.2.10
   dihydrolipoylprotein + NAD => H+ + lipoylprotein + NADH  (mitochondrion)
   Genes: YALI0E00242g and YALI0F02849g and YALI0D20768g and YALI0A09856g
   Note: Reaction included due to orthology and bidirectional BLAST with S. cerevisiae gene, added by getModelFromHomology, manual curated grRules

49. hydroxyacylglutathione hydrolase (y000553), EC 3.1.2.6
   (R)-S-lactoylglutathione + H2O => (R)-lactate + glutathione + H+  (cytoplasm)
   Genes: YALI0D06974g
   Note: Reaction included due to orthology and bidirectional BLAST with S. cerevisiae gene, added by getModelFromHomology

50. lactoylglutathione lyase (y000697), EC 4.4.1.5
   glutathione + methylglyoxal => (R)-S-lactoylglutathione  (cytoplasm)
   Genes: YALI0E24057g
   Note: Reaction included due to orthology and bidirectional BLAST with S. cerevisiae gene, added by getModelFromHomology

Genes: YALI0C06446g, YALI0D09273g, YALI0E03212g, YALI0E21307g, YALI0B07447g, YALI0B08536g, YALI0E11099g, YALI0C11407g, YALI0E30591g, YALI0E30965g, YALI0F05962g, YALI0C03025g, YALI0D07942g, YALI0E00264g, YALI0F04444g, YALI0C06776g, YALI0E00242g, YALI0F02849g, YALI0D20768g, YALI0A09856g, YALI0F31075g, YALI0D06974g, YALI0B08052g, YALI0C20251g, YALI0D07062g, YALI0D07634g, YALI0D08778g, YALI0D11616g, YALI0D12386g, YALI0F09097g, YALI0F24937g, YALI0E24057g, YALI0D16753g, YALI0E14190g, YALI0D19140g, YALI0E15708g, YALI0E18634g, YALI0E16929g, YALI0E33517g, YALI0C16995g, YALI0C24101g, YALI0E07271g, YALI0E27005g, YALI0F20702g, YALI0B09845g, YALI0D23683g, YALI0F09185g